One subsystem of Achromobacter xylosoxidans GCA_032703345.1 (cristalzucsd/Achromobacter_xylosoxidans), a genome-scale metabolic model of Achromobacter xylosoxidans: 40 reactions and 3 genes.
The model file names no subsystems; reactions are grouped by the subsystem or pathway that their identifiers have in BiGG, VMH, KEGG or MetaCyc, so a group may be only a fragment of its pathway.

1. DsbA protein reoxidation reaction (aerobic)
   Periplasmic protein disulfide isomerase I (reduced) [periplasm] + Ubiquinone-8 [cytoplasm] => Ubiquinol-8 [cytoplasm] + Periplasmic protein disulfide isomerase I (oxidized) [periplasm]
   Genes: G_WOB76426__46__1 and G_WOB74042__46__1
   MetaNetX MNXR97791

2. gg4abut transport via diffusion
   Gamma-glutamyl-gamma aminobutyric acid [extracellular] <=> Gamma-glutamyl-gamma aminobutyric acid [periplasm]

3. gg4abut transport via diffusion
   Gamma-glutamyl-gamma aminobutyric acid [periplasm] <=> Gamma-glutamyl-gamma aminobutyric acid [cytoplasm]

4. acglu transport via diffusion
   N-Acetyl-L-glutamate [extracellular] <=> N-Acetyl-L-glutamate [periplasm]

5. acglu transport via diffusion
   N-Acetyl-L-glutamate [periplasm] <=> N-Acetyl-L-glutamate [cytoplasm]

6. glu__D transport via diffusion
   D-Glutamate [extracellular] <=> D-Glutamate [periplasm]

7. glu__D transport via diffusion
   D-Glutamate [periplasm] <=> D-Glutamate [cytoplasm]

8. Hydroxylamine transport via diffusion
   Hydroxylamine [extracellular] => Hydroxylamine [periplasm]

9. Hydroxylamine transport via diffusion
   Hydroxylamine [periplasm] => Hydroxylamine [cytoplasm]

10. Dipeptide transport via ABC system gly asp
   ATP [cytoplasm] + H2O [cytoplasm] + Gly asp L [extracellular] => H+ [cytoplasm] + ADP [cytoplasm] + Phosphate [cytoplasm] + Gly asp L [periplasm]

11. Dipeptide transport via diffusion
   Gly asp L [periplasm] => Gly asp L [cytoplasm]

12. Dipeptide transport via ABC system gly glu
   ATP [cytoplasm] + H2O [cytoplasm] + Gly glu L [extracellular] => H+ [cytoplasm] + ADP [cytoplasm] + Phosphate [cytoplasm] + Gly glu L [periplasm]

13. Dipeptide transport via diffusion
   Gly glu L [periplasm] => Gly glu L [cytoplasm]

14. Dipeptide transport via ABC system ala gly
   ATP [cytoplasm] + H2O [cytoplasm] + L alanylglycine [extracellular] => H+ [cytoplasm] + ADP [cytoplasm] + Phosphate [cytoplasm] + L alanylglycine [periplasm]

15. L_alagly transport via diffusion
   L alanylglycine [periplasm] => L alanylglycine [cytoplasm]

16. Dipeptide transport via ABC system gly pro L
   ATP [cytoplasm] + H2O [cytoplasm] + Gly pro L [extracellular] => H+ [cytoplasm] + ADP [cytoplasm] + Phosphate [cytoplasm] + Gly pro L [periplasm]

17. gly_pro__L transport via diffusion
   Gly pro L [periplasm] => Gly pro L [cytoplasm]

18. Dipeptide transport via ABC system ala asp
   ATP [cytoplasm] + H2O [cytoplasm] + Ala L asp L [extracellular] => H+ [cytoplasm] + ADP [cytoplasm] + Phosphate [cytoplasm] + Ala L asp L [periplasm]

19. ala_L_asp__L transport via diffusion
   Ala L asp L [periplasm] => Ala L asp L [cytoplasm]

20. Dipeptide transport via ABC system ala gln
   ATP [cytoplasm] + H2O [cytoplasm] + Ala Gln [extracellular] => H+ [cytoplasm] + ADP [cytoplasm] + Phosphate [cytoplasm] + Ala Gln [periplasm]

21. ala_L_gln__L transport via diffusion
   Ala Gln [periplasm] => Ala Gln [cytoplasm]

22. Dipeptide transport via ABC system ala glu
   ATP [cytoplasm] + H2O [cytoplasm] + Ala L glu L [extracellular] => H+ [cytoplasm] + ADP [cytoplasm] + Phosphate [cytoplasm] + Ala L glu L [periplasm]

23. ala_L_glu__L transport via diffusion
   Ala L glu L [periplasm] => Ala L glu L [cytoplasm]

24. Dipeptide transport via ABC system ala his
   ATP [cytoplasm] + H2O [cytoplasm] + Ala His [extracellular] => H+ [cytoplasm] + ADP [cytoplasm] + Phosphate [cytoplasm] + Ala His [periplasm]

25. ala_L_his__L transport via diffusion
   Ala His [periplasm] => Ala His [cytoplasm]

26. Dipeptide transport via ABC system ala leu
   ATP [cytoplasm] + H2O [cytoplasm] + Ala Leu [extracellular] => H+ [cytoplasm] + ADP [cytoplasm] + Phosphate [cytoplasm] + Ala Leu [periplasm]

27. ala_L_leu__L transport via diffusion
   Ala Leu [periplasm] => Ala Leu [cytoplasm]

28. Dipeptide transport via ABC system ala thr
   ATP [cytoplasm] + H2O [cytoplasm] + Ala L Thr L [extracellular] => H+ [cytoplasm] + ADP [cytoplasm] + Phosphate [cytoplasm] + Ala L Thr L [periplasm]

29. ala_L_Thr__L transport via diffusion
   Ala L Thr L [periplasm] => Ala L Thr L [cytoplasm]

30. Dipeptide transport via ABC system gly asn
   ATP [cytoplasm] + H2O [cytoplasm] + Gly asn L [extracellular] => H+ [cytoplasm] + ADP [cytoplasm] + Phosphate [cytoplasm] + Gly asn L [periplasm]

31. gly_asn__L transport via diffusion
   Gly asn L [periplasm] => Gly asn L [cytoplasm]

32. Dipeptide transport via ABC system gly gln
   ATP [cytoplasm] + H2O [cytoplasm] + Gly Gln [extracellular] => H+ [cytoplasm] + ADP [cytoplasm] + Phosphate [cytoplasm] + Gly Gln [periplasm]

33. gly_gln__L transport via diffusion
   Gly Gln [periplasm] => Gly Gln [cytoplasm]

34. Dipeptide transport via ABC system gly met
   ATP [cytoplasm] + H2O [cytoplasm] + Gly Met [extracellular] => H+ [cytoplasm] + ADP [cytoplasm] + Phosphate [cytoplasm] + Gly Met [periplasm]

35. gly_met__L transport via diffusion
   Gly Met [periplasm] => Gly Met [cytoplasm]

36. Dipeptide transport via ABC system met ala
   ATP [cytoplasm] + H2O [cytoplasm] + Met L ala L [extracellular] => H+ [cytoplasm] + ADP [cytoplasm] + Phosphate [cytoplasm] + Met L ala L [periplasm]

37. met_L_ala__L transport via diffusion
   Met L ala L [periplasm] => Met L ala L [cytoplasm]

38. Ammonia monooxygenase
   2 H+ [cytoplasm] + Ammonium [periplasm] + Ubiquinol-8 [cytoplasm] + O2 [periplasm] => H2O [periplasm] + 3 H+ [periplasm] + Ubiquinone-8 [cytoplasm] + Hydroxylamine [periplasm]
   Genes: G_WOB73874__46__1

39. Cytochrome bc1 complex III
   2 H+ [cytoplasm] + Ubiquinol-8 [cytoplasm] + 2 oxidized cytochrome c [periplasm] => 4 H+ [periplasm] + Ubiquinone-8 [cytoplasm] + 2 reduced cytochrome c [periplasm]

40. Cytochrome c oxidase terminal oxidase
   4 H+ [cytoplasm] + 0.5 O2 [cytoplasm] + 2 reduced cytochrome c [periplasm] => 2 H+ [periplasm] + H2O [cytoplasm] + 2 oxidized cytochrome c [periplasm]

Genes: G_WOB76426__46__1, G_WOB74042__46__1, G_WOB73874__46__1

Subsystem: Transport